One subsystem of Lreu_3c6 (Lactobacillus_reuteri_MM41A_GEM), a genome-scale metabolic model of Limosilactobacillus reuteri: 15 reactions and 23 genes.
The model file names no subsystems; reactions are grouped by the subsystem or pathway that their identifiers have in BiGG, VMH, KEGG or MetaCyc, so a group may be only a fragment of its pathway.

1. 4-aminobutyrate transaminase, EC 2.6.1.19
   4-Aminobutanoate + 2-Oxoglutarate → L-Glutamate + Succinic semialdehyde  (cytosol)
   Genes: b2662_missing or LRLP16767_RS04330

2. Acetylornithine transaminase, EC 2.6.1.11
   N2-Acetyl-L-ornithine + 2-Oxoglutarate ⇌ N-Acetyl-L-glutamate 5-semialdehyde + L-Glutamate  (cytosol)
   Genes: (b2662_missing or b1748_missing or b3359_missing or LRLP16767_RS04330) or (LRLP16767_RS06720 or LRLP16767_RS06090)

3. Glutamate 5-kinase, EC 2.7.2.11
   ATP + L-Glutamate → ADP + L-Glutamate 5-phosphate  (cytosol)
   Genes: LRLP16767_RS08760

4. Glutamate-5-semialdehyde dehydrogenase, EC 1.2.1.41
   L-Glutamate 5-phosphate + H+ + NADPH → L-Glutamate 5-semialdehyde + NADP+ + Phosphate  (cytosol)
   Genes: LRLP16767_RS08755

5. L-glutamate 5-semialdehyde dehydratase (spontaneous)
   L-Glutamate 5-semialdehyde ⇌ 1-Pyrroline-5-carboxylate + H2O + H+  (cytosol)

6. Pyrroline-5-carboxylate reductase, EC 1.5.1.2
   1-Pyrroline-5-carboxylate + 2 H+ + NADPH → NADP+ + L-Proline  (cytosol)
   Genes: LRLP16767_RS08750

7. Ornithine transaminase, EC 2.6.1.13
   2-Oxoglutarate + L Ornithine ⇌ L-Glutamate 5-semialdehyde + L-Glutamate  (cytosol)
   Genes: LRLP16767_RS04330

8. Succinate-semialdehyde dehydrogenase (NAD), EC 1.2.1.16, 1.2.1.24
   H2O + NAD+ + Succinic semialdehyde → 2 H+ + NADH + Succinate  (cytosol)
   Genes: LRLP16767_RS02015

9. Succinate-semialdehyde dehydrogenase (NADP), EC 1.2.1.16, 1.2.1.79
   H2O + NADP+ + Succinic semialdehyde → 2 H+ + NADPH + Succinate  (cytosol)
   Genes: LRLP16767_RS02015 or b2661_missing

10. Carbamoyl-phosphate synthase (glutamine-hydrolysing), EC 6.3.5.5
   2 ATP + L-Glutamine + H2O + Bicarbonate → 2 ADP + Carbamoyl phosphate + L-Glutamate + 2 H+ + Phosphate  (cytosol)
   Genes: ((LRLP16767_RS04625 and LRLP16767_RS04630) or (lp_0526_missing and lp_0527_missing)) or ((LRLP16767_RS04625 and LRLP16767_RS04630) or (LRLP16767_RS02660 and LRLP16767_RS02655))

11. Ornithine carbamoyltransferase, EC 2.1.3.3
   Carbamoyl phosphate + L Ornithine ⇌ L-Citrulline + H+ + Phosphate  (cytosol)
   Genes: b4254_missing or LRLP16767_RS07780

12. Argininosuccinate synthase, EC 6.3.4.5
   L-Aspartate + ATP + L-Citrulline → AMP + N(omega)-(L-Arginino)succinate + H+ + Diphosphate  (cytosol)
   Genes: LRLP16767_RS04830

13. Argininosuccinate lyase, EC 4.3.2.1
   N(omega)-(L-Arginino)succinate ⇌ L-Arginine + Fumarate  (cytosol)
   Genes: LRLP16767_RS04825

14. arginine deiminase, EC 3.5.3.6
   L-Arginine + H2O → L-Citrulline + Ammonium  (cytosol)
   Genes: LRLP16767_RS09465

15. Methylthioadenosine nucleosidase, EC 3.2.2.16, 3.2.2.9
   5-Methylthioadenosine + H2O → 5-Methylthio-D-ribose + Adenine  (cytosol)
   Genes: LRLP16767_RS11380

Subsystem: Arginine and proline metabolism